AGORA2 Escherichia coli 97 0010: Xenobiotics metabolism
Organism: Escherichia coli 97 0010
37 reactions and 40 genes.

1. 2-Aryl-2-methylmalonate carboxy-lyase (AMMCL)
   2-Aryl-2-methylmalonate + proton <=> 2-Arylpropionate + Carbon dioxide  (cytosol)
   Genes: WP_001283490.1 or EC970010_RS17180

2. alcophosphamide:NAD+ oxidoreductase (APOR)
   Aldophosphamide + proton + Nicotinamide adenine dinucleotide - reduced <=> Alcophosphamide + Nicotinamide adenine dinucleotide  (cytosol)
   Genes: EC970010_RS02380 or EC970010_RS27805 or EC970010_RS09330 or EC970010_RS23885 or EC970010_RS11045

3. 2-carboxybenzaldehyde dehydrogenase (CBZALDDH)
   Water + Nicotinamide adenine dinucleotide + o-Formylbenzoic acid <=> 2 proton + Nicotinamide adenine dinucleotide - reduced + Phthalate  (cytosol)
   Genes: EC970010_RS22860 or WP_000799956.1

4. Cyclohexylamine:oxygen oxidoreductase (deaminating) (CHAOR)
   Cyclohexylamine + Water + O2 => Cyclohexanone + Hydrogen peroxide + Ammonium  (cytosol)
   Genes: EC970010_RS18200 or WP_001094279.1

5. (1-Hydroxycyclohexan-1-yl)acetyl-CoA cyclohexanone-lyase (HCHACHL)
   (1-Hydroxycyclohexan-1-yl)acetyl-CoA <=> Acetyl-CoA + Cyclohexanone + proton  (cytosol)
   Genes: WP_001013510.1 or EC970010_RS02520

6. cyclohexane-1,2-dione acylhydrolase (decyclizing) (CHDAH)
   6-Oxohexanoate + proton <=> Cyclohexan-1,2-dione + Water  (cytosol)
   Genes: EC970010_RS15640

7. cis-2-Chloro-4-carboxymethylenebut-2-en-1,4-olide cis-trans-isomerase (CLCMBCT)
   cis-2-Chlorodienelactone <=> trans-2-Chlorodienelactone  (cytosol)
   Genes: WP_001303591.1 or EC970010_RS15635

8. cis-3-Chloro-2-propene-1-ol:NAD+ oxidoreductase (CLPOR)
   cis-3-Chloro-2-propene-1-ol + Nicotinamide adenine dinucleotide <=> cis-3-Chloroallyl aldehyde + proton + Nicotinamide adenine dinucleotide - reduced  (cytosol)
   Genes: EC970010_RS23885 or EC970010_RS11045 or EC970010_RS27805 or EC970010_RS09330 or EC970010_RS02380

9. Cephalosporin-C acetylhdrolase (CSPRNAH)
   Cephalosporin C + Water <=> Acetate + Deacetylcephalosporin C + proton  (cytosol)
   Genes: WP_072140340.1

10. Dichloromethane chloride-lyase (chloride-hydrolysing) (DCMTHCL)
   Dichloromethane + Water <=> 2 Hydrochloric Acid + formaldehyde  (cytosol)
   Genes: EC970010_RS25340 or WP_000281680.1 or EC970010_RS20765

11. formaldehyde:NAD+ oxidoreductase (mycothiol-formylating) (FALDOR)
   formaldehyde + Mycothiol + Nicotinamide adenine dinucleotide <=> proton + Nicotinamide adenine dinucleotide - reduced + S-Formylmycothiol  (cytosol)
   Genes: EC970010_RS22860 or WP_000799956.1

12. 5,6-dihydro-5-fluorouracil amidohydrolase (DHFUAH)
   5,6-Dihydro-5-fluorouracil + Water <=> alpha-Fluoro-beta-ureidopropionic acid + proton  (cytosol)
   Genes: EC970010_RS27235

13. 5-deoxy-5-fluorocytidine aminohydrolase (DOFCAH)
   5-Deoxy-5-fluorocytidine + Water + proton <=> 5-Deoxy-5-fluorouridine + Ammonium  (cytosol)
   Genes: EC970010_RS03480

14. N-Formimino-L-aspartate iminohydrolase (FASPIH)
   Water + N-Formimino-L-aspartate <=> N-Formyl-L-aspartate + Ammonium  (cytosol)
   Genes: EC970010_RS03415

15. ATP:5-fluorodeoxyuridine 5-phosphotransferase (FDOUPT)
   5-Fluorodeoxyuridine + ATP <=> 5-Fluorodeoxyuridine monophosphate + ADP  (cytosol)
   Genes: WP_001173673.1

16. ATP:5-fluorouridine 5-phosphotransferase (FUDNPT)
   5-Fluorouridine + ATP <=> 5-Fluorouridine monophosphate + ADP  (cytosol)
   Genes: EC970010_RS19310 or WP_000808389.1

17. 5-fluorouridine monophosphate:diphosphate phospho-alpha-D-ribosyl-transferase (FUMNPRT)
   5-Fluorouracil + proton + 5-Phospho-alpha-D-ribose 1-diphosphate <=> 5-Fluorouridine monophosphate + Diphosphate  (cytosol)
   Genes: EC970010_RS16520 or WP_000334221.1

18. ATP:guanidinoethyyl-methyl-phosphate phosphotransferase (GEMPPT)
   ATP + Guanidinoethyl methyl phosphate <=> ADP + proton + N-Phosphoguanidinoethyl methyl phosphate  (cytosol)
   Genes: WP_000529576.1 or EC970010_RS17795

19. 3-(hydroxyamino)phenol hydroxymutase (HAPHM)
   3-Hydroxyaminophenol <=> Aminohydroquinone  (cytosol)
   Genes: WP_010904532.1

20. 4-Hydroxybenzoylformate carboxy-lyase (HBZLFCL)
   4-Hydroxybenzoylformate + proton <=> 4-Hydroxybenzaldehyde (iJN746) + Carbon dioxide  (cytosol)
   Genes: EC970010_RS13140

21. Trichloroethanol:NAD+ Oxidoreductase (HMR_7038), EC 1.1.1.1
   Chloral Hydrate + proton + Nicotinamide adenine dinucleotide - reduced => Trichloroethanol + Water + Nicotinamide adenine dinucleotide  (cytosol)
   Genes: EC970010_RS27805 or EC970010_RS09330 or EC970010_RS23885 or EC970010_RS11045 or EC970010_RS02380
   KEGG R07105

22. 4-Hydroxymethylsalicylaldehyde: NAD+ Oxidoreductase (HMSALDOR)
   2-Hydroxy-4-hydroxymethyl-benzaldehyde + Water + Nicotinamide adenine dinucleotide <=> 4-Hydroxymethylsalicylate + 2 proton + Nicotinamide adenine dinucleotide - reduced  (cytosol)
   Genes: WP_000799956.1 or EC970010_RS22860

23. 1-Hydroxy-2-naphthaldehyde: NAD+ Oxidoreductase (HNALDOR)
   1-Hydroxy-2-naphthaldehyde + Water + Nicotinamide adenine dinucleotide <=> 1-Hydroxy-2-naphthoate + 2 proton + Nicotinamide adenine dinucleotide - reduced  (cytosol)
   Genes: WP_000799956.1 or EC970010_RS22860

24. 2-hydroxy-6-oxocyclohexane-1-carbonyl-CoA hydrolase (decyclizing) (HOCHCCOAH)
   6-Oxo-2-hydroxycyclohexane-1-carboxyl-CoA + Water <=> 3-Hydroxypimelyl-CoA + proton  (cytosol)
   Genes: EC970010_RS02535 or EC970010_RS15735

25. 4-hydroxy-5-phenyltetrahydro-1,3-oxazin-2-one:NAD+ oxidoreductase (HPTHOOR)
   4-Hydroxy-5-phenyltetrahydro-1,3-oxazin-2-one + Nicotinamide adenine dinucleotide <=> 5-Phenyl-1,3-oxazinane-2,4-dione + proton + Nicotinamide adenine dinucleotide - reduced  (cytosol)
   Genes: EC970010_RS02380 or EC970010_RS27805 or EC970010_RS09330 or EC970010_RS11045 or EC970010_RS23885

26. 3-Isopropylbut-3-enoyl-CoA thioesterase (IPBET)
   3-Isopropylbut-3-enoyl-CoA + Water <=> 3-Isopropylbut-3-enoic acid + Coenzyme A + 2 proton  (cytosol)
   Genes: EC970010_RS15735 or EC970010_RS02535

27. 2-Ketocyclohexane-1-carboxyl-CoA Hydrolase (KCHCCOAH)
   2-Oxocyclohexane-1-carbonyl-CoA + Water <=> 2 proton + Pimeloyl-CoA  (cytosol)
   Genes: EC970010_RS02535 or EC970010_RS15735

28. ATP:5-methyldeoxycytidine-5-phosphate phosphotransferase (MDOCPPT)
   ATP + Deoxy-5-methylcytidylate <=> 5-Methyldeoxycytidine diphosphate + ADP  (cytosol)
   Genes: WP_000224573.1

29. 3-Methylsalicylaldehyde: NAD+ Oxidoreductase (MSALDOR)
   Water + 2-Hydroxy-3-methylbenzaldehyde + Nicotinamide adenine dinucleotide <=> 3-Methylsalicylate + 2 proton + Nicotinamide adenine dinucleotide - reduced  (cytosol)
   Genes: EC970010_RS22860 or WP_000799956.1

30. 1-Naphthaldehyde: NAD+ Oxidoreductase (NPTHALDOR)
   1-Naphthaldehyde + Water + Nicotinamide adenine dinucleotide <=> alpha-Naphthoic acid + 2 proton + Nicotinamide adenine dinucleotide - reduced  (cytosol)
   Genes: WP_000799956.1 or EC970010_RS22860

31. 2-Naphthaldehyde: NAD+ Oxidoreductase (NPTHLTOR)
   2-Naphthaldehyde + Water + Nicotinamide adenine dinucleotide <=> beta-Naphthoic acid + 2 proton + Nicotinamide adenine dinucleotide - reduced  (cytosol)
   Genes: EC970010_RS22860 or WP_000799956.1

32. Penicillin hydrolase (PCNH)
   Water + Penicillin <=> proton + Penicilloic acid  (cytosol)
   Genes: EC970010_RS27235

33. Penicillin G Hydrolase (PNCLNH)
   Water + Penicillin G => Benzylpenicilloic acid + proton  (cytosol)
   Genes: EC970010_RS27235

34. 2-phenyl-1,3-propanediol monocarbamate:NAD+ oxidoreductase (PPDMCOR)
   2-Phenyl-1,3-propanediol monocarbamate + Nicotinamide adenine dinucleotide <=> 3-Carbamoyl-2-phenylpropionaldehyde + proton + Nicotinamide adenine dinucleotide - reduced  (cytosol)
   Genes: EC970010_RS11045 or EC970010_RS23885 or EC970010_RS09330 or EC970010_RS27805 or EC970010_RS02380

35. trans-3-Chloro-2-propene-1-ol:NAD+ oxidoreductase (TCLPOR)
   Nicotinamide adenine dinucleotide + trans-3-Chloro-2-propene-1-ol <=> proton + Nicotinamide adenine dinucleotide - reduced + trans-3-Chloroallyl aldehyde  (cytosol)
   Genes: EC970010_RS02380 or EC970010_RS09330 or EC970010_RS27805 or EC970010_RS11045 or EC970010_RS23885

36. 6-thioinosine 5-monophosphate:NAD+ oxidoreductase (TIMNPOR)
   6-Thioinosine 5-monophosphate + Water + Nicotinamide adenine dinucleotide <=> 6-Thioxanthine 5-monophosphate + proton + Nicotinamide adenine dinucleotide - reduced  (cytosol)
   Genes: WP_001299507.1

37. ATP:viomycin O-phosphotransferase (VMCNPT)
   ATP + Viomycin <=> ADP + proton + O-Phosphoviomycin  (cytosol)
   Genes: WP_000002907.1 or EC970010_RS07050 or WP_000024297.1 or EC970010_RS26640